One subsystem of 469618.10 (emmamglass/Bacterial_Pathogens_GENRE_Database), a genome-scale metabolic model of Fusobacterium varium ATCC 27725: 13 reactions and 9 genes.
The model file names no subsystems; reactions are grouped by the subsystem or pathway that their identifiers have in BiGG, VMH, KEGG or MetaCyc, so a group may be only a fragment of its pathway.
The model names genes by KEGG entries, such as mdv:C5Q96_00430. These are probably homologs, not this organism's own genes.

1. Tyrosine Transaminase, EC 2.6.1.1, 2.6.1.5, 2.6.1.57
   2-Oxoglutarate + L-Tyrosine ⇌ L-Glutamate + p-hydroxyphenylpyruvate  (cytosol)
   Genes: mdv:C5Q96_00430 or fva:FV113G1_13880 or fva:FV113G1_10970 or eat:EAT1b_3021

2. 1,4-dihydroxy-2-naphthoyl-CoA hydrolase, EC 3.1.2.28
   1,4-Dihydroxy-2-naphthoyl-CoA + H2O → 1-4-Dihydroxy-2-naphthoate + CoA + H+  (cytosol)
   Genes: fva:FV113G1_12030

3. R05614, EC 2.1.1.64
   2-Octaprenyl-3-methyl-5-hydroxy-6-methoxy-1,4-benzoquinone + S-Adenosyl-L-methionine ⇌ Ubiquinone-8 + S-Adenosyl-homocysteine + 3 H+  (cytosol)
   Genes: sbf:JCM31447_23330

4. S-Adenosyl-L-Methionine:3-(All-Trans-Octaprenyl)Benzene-1,2-Diol 2-O-Methyltransferase, EC 2.1.1.222
   2-Octaprenyl-6-hydroxyphenol + S-Adenosyl-L-methionine ⇌ 2-Octaprenyl-6-methoxyphenol + S-Adenosyl-homocysteine + H+  (cytosol)
   Genes: sbf:JCM31447_23330

5. S-Adenosyl-L-Methionine:3-Polyprenylcatechol 1-O-Methyltransferase;, EC 2.1.1.-, 2.1.1.222
   3-Polyprenylcatechol + S-Adenosyl-L-methionine ⇌ 2-Polyprenyl-6-methoxyphenol + S-Adenosyl-homocysteine + H+  (cytosol)
   Genes: sbf:JCM31447_23330

6. R08781, EC 2.1.1.114, 2.1.1.64
   2-Polyprenyl-3-methyl-5-hydroxy-6-methoxy-1,4-benzoquinone + S-Adenosyl-L-methionine ⇌ S-Adenosyl-homocysteine + Q  (cytosol)
   Genes: sbf:JCM31447_23330

7. R08774, EC 2.1.1.201
   2-Polyprenyl-6-methoxy-1,4-benzoquinone + S-Adenosyl-L-methionine ⇌ 2-Polyprenyl-3-methyl-6-methoxy-1,4-benzoquinone + S-Adenosyl-homocysteine + H+  (cytosol)
   Genes: cki:Calkr_2324

8. S-Adenosyl-L-Methione:Demethylmenaquinone Methyltransferase, EC 2.1.1.163
   2dmmq7 + S-Adenosyl-L-methionine ⇌ S-Adenosyl-homocysteine + H+ + mql7  (cytosol)
   Genes: cki:Calkr_2324

9. S-adenosyl-L-methione:demethylmenaquinol methyltransferase, EC 2.1.1.163
   Demethylmenaquinol + S-Adenosyl-L-methionine ⇌ S-Adenosyl-homocysteine + H+ + Menaquinol  (cytosol)
   Genes: cki:Calkr_2324

10. Nadh:Menaquinone Oxidoreductase, EC 1.6.5.2
   mql7 + NADH + H+ ⇌ Menaquinol + NAD  (cytosol)
   Genes: fva:FV113G1_01850 or dat:HRM2_16600

11. rxn03397_c, EC 2.1.1.201
   2-Octaprenyl-6-methoxy-1,4-benzoquinone + S-Adenosyl-L-methionine → 2-Octaprenyl-3-methyl-6-methoxy-1,4-benzoquinone + S-Adenosyl-homocysteine + H+  (cytosol)
   Genes: cki:Calkr_2324

12. rxn04674, EC 2.1.1.163
   Demethylphylloquinone + S-Adenosyl-L-methionine → S-Adenosyl-homocysteine + H+ + Vitamin K1  (cytosol)
   Genes: cki:Calkr_2324

13. Nadh:Phylloquinone Oxidoreductase, EC 1.6.5.2
   Vitamin K1 + AH2 ⇌ Phytonadiol + A  (cytosol)
   Genes: fva:FV113G1_01850 or dat:HRM2_16600

Genes: mdv:C5Q96_00430, fva:FV113G1_13880, fva:FV113G1_10970, eat:EAT1b_3021, fva:FV113G1_12030, sbf:JCM31447_23330, fva:FV113G1_01850, dat:HRM2_16600, cki:Calkr_2324

Subsystem: Ubiquinone and other terpenoid-quinone biosynthesis